A KEGG organism pathway
Organism: Exiguobacterium sp. AT1b (Prokaryotes > Bacteria > Bacilli > Exiguobacterium)
Genes are placed on KEGG's reference pathway by orthology. The organism may not use every step.

Reactions
* L-Leucine <=> 4-Methyl-2-oxopentanoate. L-Leucine + 2-Oxoglutarate <=> 4-Methyl-2-oxopentanoate + L-Glutamate (R01090, EC 2.6.1.42). Catalysed by branched-chain amino acid aminotransferase: EAT1b_2265.
* 4-Methyl-2-oxopentanoate + Thiamin diphosphate => 3-Methyl-1-hydroxybutyl-ThPP. 4-Methyl-2-oxopentanoate + Thiamin diphosphate <=> 3-Methyl-1-hydroxybutyl-ThPP + CO2 (R07601, EC 1.2.4.4). Catalysed by 2-oxoisovalerate dehydrogenase E1 component subunit alpha: EAT1b_0507; 2-oxoisovalerate dehydrogenase E1 component subunit beta: EAT1b_0506.
* 3-Methyl-1-hydroxybutyl-ThPP + Enzyme N6-(lipoyl)lysine <=> [Dihydrolipoyllysine-residue (2-methylpropanoyl)transferase] S-(3-methylbutanoyl)dihydrolipoyllysine + Thiamin diphosphate (R07602, EC 1.2.4.4). Catalysed by 2-oxoisovalerate dehydrogenase E1 component subunit alpha: EAT1b_0507; 2-oxoisovalerate dehydrogenase E1 component subunit beta: EAT1b_0506.
* [Dihydrolipoyllysine-residue (2-methylpropanoyl)transferase] S-(3-methylbutanoyl)dihydrolipoyllysine => 3-Methylbutanoyl-CoA + Enzyme N6-(dihydrolipoyl)lysine. 3-Methylbutanoyl-CoA + Enzyme N6-(dihydrolipoyl)lysine <=> CoA + [Dihydrolipoyllysine-residue (2-methylpropanoyl)transferase] S-(3-methylbutanoyl)dihydrolipoyllysine (R04097, EC 2.3.1.168). Catalysed by 2-oxoisovalerate dehydrogenase E2 component (dihydrolipoyl transacylase): EAT1b_0505.
* Enzyme N6-(dihydrolipoyl)lysine => Enzyme N6-(lipoyl)lysine. Enzyme N6-(dihydrolipoyl)lysine + NAD+ <=> Enzyme N6-(lipoyl)lysine + NADH + H+ (R07618, EC 1.8.1.4). Catalysed by dihydrolipoyl dehydrogenase: EAT1b_2788, EAT1b_0508.
* (S)-Methylmalonyl-CoA <=> (R)-Methylmalonyl-CoA. (R)-Methylmalonyl-CoA <=> (S)-Methylmalonyl-CoA (R02765, EC 5.1.99.1). Catalysed by methylmalonyl-CoA/ethylmalonyl-CoA epimerase: EAT1b_2305.
* L-Leucine <=> 4-Methyl-2-oxopentanoate. L-Leucine + H2O + NAD+ <=> 4-Methyl-2-oxopentanoate + Ammonia + NADH + H+ (R01088, EC 1.4.1.9). Catalysed by leucine dehydrogenase: EAT1b_0510.
* 3-Methyl-2-oxobutanoic acid + Thiamin diphosphate => 2-Methyl-1-hydroxypropyl-ThPP. 3-Methyl-2-oxobutanoic acid + Thiamin diphosphate <=> 2-Methyl-1-hydroxypropyl-ThPP + CO2 (R07599, EC 1.2.4.4). Catalysed by 2-oxoisovalerate dehydrogenase E1 component subunit alpha: EAT1b_0507; 2-oxoisovalerate dehydrogenase E1 component subunit beta: EAT1b_0506.
* 2-Methyl-1-hydroxypropyl-ThPP + Enzyme N6-(lipoyl)lysine <=> [Dihydrolipoyllysine-residue (2-methylpropanoyl)transferase] S-(2-methylpropanoyl)dihydrolipoyllysine + Thiamin diphosphate (R07600, EC 1.2.4.4). Catalysed by 2-oxoisovalerate dehydrogenase E1 component subunit alpha: EAT1b_0507; 2-oxoisovalerate dehydrogenase E1 component subunit beta: EAT1b_0506.
* (S)-3-Methyl-2-oxopentanoic acid + Thiamin diphosphate => 2-Methyl-1-hydroxybutyl-ThPP. (S)-3-Methyl-2-oxopentanoic acid + Thiamin diphosphate <=> 2-Methyl-1-hydroxybutyl-ThPP + CO2 (R07603, EC 1.2.4.4). Catalysed by 2-oxoisovalerate dehydrogenase E1 component subunit alpha: EAT1b_0507; 2-oxoisovalerate dehydrogenase E1 component subunit beta: EAT1b_0506.
* Enzyme N6-(lipoyl)lysine + 2-Methyl-1-hydroxybutyl-ThPP => [Dihydrolipoyllysine-residue (2-methylpropanoyl)transferase] S-(2-methylbutanoyl)dihydrolipoyllysine + Thiamin diphosphate. 2-Methyl-1-hydroxybutyl-ThPP + Enzyme N6-(lipoyl)lysine <=> [Dihydrolipoyllysine-residue (2-methylpropanoyl)transferase] S-(2-methylbutanoyl)dihydrolipoyllysine + Thiamin diphosphate (R07604, EC 1.2.4.4). Catalysed by 2-oxoisovalerate dehydrogenase E1 component subunit alpha: EAT1b_0507; 2-oxoisovalerate dehydrogenase E1 component subunit beta: EAT1b_0506.
* [Dihydrolipoyllysine-residue (2-methylpropanoyl)transferase] S-(2-methylbutanoyl)dihydrolipoyllysine => (S)-2-Methylbutanoyl-CoA + Enzyme N6-(dihydrolipoyl)lysine. (S)-2-Methylbutanoyl-CoA + Enzyme N6-(dihydrolipoyl)lysine <=> CoA + [Dihydrolipoyllysine-residue (2-methylpropanoyl)transferase] S-(2-methylbutanoyl)dihydrolipoyllysine (R03174, EC 2.3.1.168). Catalysed by 2-oxoisovalerate dehydrogenase E2 component (dihydrolipoyl transacylase): EAT1b_0505.
* (S)-2-Methylbutanoyl-CoA => 2-Methylbut-2-enoyl-CoA. (S)-2-Methylbutanoyl-CoA + Acceptor <=> 2-Methylbut-2-enoyl-CoA + Reduced acceptor (R03172, EC 1.3.8.1). Catalysed by butyryl-CoA dehydrogenase: EAT1b_0815.
* 2-Methylacetoacetyl-CoA => Propanoyl-CoA + Acetyl-CoA. Propanoyl-CoA + Acetyl-CoA <=> CoA + 2-Methylacetoacetyl-CoA (R00927, EC 2.3.1.16). Catalysed by acetyl-CoA acyltransferase: EAT1b_0816.
* Acetyl-CoA <=> Acetoacetyl-CoA. 2 Acetyl-CoA <=> CoA + Acetoacetyl-CoA (R00238, EC 2.3.1.16). Catalysed by acetyl-CoA acyltransferase: EAT1b_0816.
* [Dihydrolipoyllysine-residue (2-methylpropanoyl)transferase] S-(2-methylpropanoyl)dihydrolipoyllysine => 2-Methylpropanoyl-CoA + Enzyme N6-(dihydrolipoyl)lysine. 2-Methylpropanoyl-CoA + Enzyme N6-(dihydrolipoyl)lysine <=> CoA + [Dihydrolipoyllysine-residue (2-methylpropanoyl)transferase] S-(2-methylpropanoyl)dihydrolipoyllysine (R02662, EC 2.3.1.168). Catalysed by 2-oxoisovalerate dehydrogenase E2 component (dihydrolipoyl transacylase): EAT1b_0505.
* 2-Methylpropanoyl-CoA => 2-Methylprop-2-enoyl-CoA. 2-Methylpropanoyl-CoA + Acceptor <=> 2-Methylprop-2-enoyl-CoA + Reduced acceptor (R02661, EC 1.3.8.1). Catalysed by butyryl-CoA dehydrogenase: EAT1b_0815.
* (S)-3-Hydroxyisobutyrate <=> (S)-Methylmalonate semialdehyde. (S)-3-Hydroxyisobutyrate + NAD+ <=> (S)-Methylmalonate semialdehyde + NADH + H+ (R05066, EC 1.1.1.31). Catalysed by 3-hydroxyisobutyrate dehydrogenase: EAT1b_0381.
* (S)-Methylmalonate semialdehyde => Methylmalonate. (S)-Methylmalonate semialdehyde + NAD+ + H2O <=> Methylmalonate + NADH + H+ (R03869, EC 1.2.1.3). Catalysed by aldehyde dehydrogenase (NAD+): EAT1b_2338, EAT1b_1538.
* L-Valine <=> 3-Methyl-2-oxobutanoic acid. L-Valine + 2-Oxoglutarate <=> 3-Methyl-2-oxobutanoic acid + L-Glutamate (R01214, EC 2.6.1.42). Catalysed by branched-chain amino acid aminotransferase: EAT1b_2265.
* L-Valine <=> 3-Methyl-2-oxobutanoic acid. L-Valine + H2O + NAD+ <=> 3-Methyl-2-oxobutanoic acid + Ammonia + NADH + H+ (R01434, EC 1.4.1.9). Catalysed by leucine dehydrogenase: EAT1b_0510.
* L-Isoleucine <=> (S)-3-Methyl-2-oxopentanoic acid. L-Isoleucine + 2-Oxoglutarate <=> (S)-3-Methyl-2-oxopentanoic acid + L-Glutamate (R02199, EC 2.6.1.42). Catalysed by branched-chain amino acid aminotransferase: EAT1b_2265.

This pathway is Valine, leucine and isoleucine degradation - Exiguobacterium sp. AT1b.
KEGG pathway eat00280
Class: Metabolism > Amino acid metabolism
